A KEGG organism pathway
Organism: Vibrio sp. NTOU-M3 (Prokaryotes > Bacteria > other Gammaproteobacteria > Vibrio)
Genes are placed on KEGG's reference pathway by orthology. The organism may not use every step.
Only part of this genome's gene assignments is listed here.

## Genes
- gspC (AB2S62_00150): general secretion pathway protein C [K02452]
- gspE (AB2S62_00160): (GenBank) type II secretion system ATPase GspE [K02454; EC 7.4.2.8]
- gspF (AB2S62_00165): general secretion pathway protein F [K02455]
- gspG (AB2S62_00170): general secretion pathway protein G [K02456]
- gspH (AB2S62_00175): general secretion pathway protein H [K02457]
- gspI (AB2S62_00180): general secretion pathway protein I [K02458]
- gspJ (AB2S62_00185): general secretion pathway protein J [K02459]
- gspK (AB2S62_00190): general secretion pathway protein K [K02460]
- gspL (AB2S62_00195): general secretion pathway protein L [K02461]
- secA (AB2S62_11670): (GenBank) preprotein translocase subunit SecA [K03070; EC 7.4.2.8]
- secB (AB2S62_00990): preprotein translocase subunit SecB [K03071]
- secE (AB2S62_13265): preprotein translocase subunit SecE [K03073]
- secF (AB2S62_11320): preprotein translocase subunit SecF [K03074]
- secF (AB2S62_20915): preprotein translocase subunit SecF [K03074]
- secG (AB2S62_11950): preprotein translocase subunit SecG [K03075]
- secY (AB2S62_13100): preprotein translocase subunit SecY [K03076]
- ffh (AB2S62_12285): (GenBank) signal recognition particle protein [K03106; EC 3.6.5.4]
- ftsY (AB2S62_13815): fused signal recognition particle receptor [K03110]
- tatA (AB2S62_14350): sec-independent protein translocase protein TatA [K03116]
- tatB (AB2S62_14345): sec-independent protein translocase protein TatB [K03117]
- tatC (AB2S62_14340): sec-independent protein translocase protein TatC [K03118]
- yajC (AB2S62_11330): preprotein translocase subunit YajC [K03210]
- yidC (AB2S62_14675): YidC/Oxa1 family membrane protein insertase [K03217]
- tssM (AB2S62_08050): type VI secretion system protein ImpL [K11891]
- tssM (AB2S62_15260): type VI secretion system protein ImpL [K11891]
- icmH (AB2S62_08045): type VI secretion system protein ImpK [K11892]
- icmH (AB2S62_15285): type VI secretion system protein ImpK [K11892]
- tssJ (AB2S62_08035): type VI secretion system protein VasD [K11906]
- tssJ (AB2S62_15295): type VI secretion system protein VasD [K11906]
- tssH (AB2S62_08010): type VI secretion system protein VasG [K11907]
- tssH (AB2S62_15280): type VI secretion system protein VasG [K11907]
- tolC (AB2S62_11865): outer membrane channel protein TolC [K12340]

This pathway is Bacterial secretion system - Vibrio sp. NTOU-M3.
KEGG pathway vio03070
Class: Environmental Information Processing > Membrane transport

Gram-negative bacteria secrete a wide range of proteins whose functions include biogenesis of organelles, such as pilli and flagella, nutrient acquisition, virulence, and efflux of drugs and other toxins. Six distinct secretion systems have been shown to mediate protein export through the inner and outer membranes of Gram-negative bacteria. These pathways are highly conserved throughout the Gram-negative bacterial species. In Gram-positive bacteria, secreted proteins are commonly translocated across the single membrane by the Sec pathway or the two-arginine (Tat) pathway.
